One subsystem of Alcanivorax-pacificus (paromita98/RECONSTRUCTION-OF-GENOME-SCALE-METABOLIC-MODEL), a genome-scale metabolic model of Isoalcanivorax pacificus: 5 reactions and 5 genes.

1. hydrogen-carbonate:L-glutamine amido-ligase (ADP-forming, carbamate-phosphorylating), EC 6.3.5.5, 2.7.2.9
   H2O + 2 ATP + L-Glutamine + H2CO3 -> Phosphate + 2 H+ + 2 ADP + L-Glutamate + Carbamoylphosphate  (cytosol)
   Genes: NZ_CP004387_1_3713722_3710510 and NZ_CP004387_1_3714897_3713785

2. Carbamoyl-phosphate:L-ornithine carbamoyltransferase, EC 2.1.3.3
   Carbamoylphosphate + Ornithine -> Phosphate + H+ + Citrulline  (cytosol)
   Genes: NZ_CP004387_1_1331306_1330410

3. L-Citrulline:L-aspartate ligase (AMP-forming), EC 6.3.4.5
   ATP + Citrulline + L-Aspartate -> PPi + 2 H+ + AMP + L-Argininosuccinate  (cytosol)
   Genes: NZ_CP004387_1_2711419_2710253

4. 2-(Nomega-L-arginino)succinate arginine-lyase (fumarate-forming), EC 4.3.2.1
   L-Argininosuccinate <-> Fumarate + L-Arginine  (cytosol)
   Genes: NZ_CP004387_1_266505_265165

5. rxn07456, EC 6.3.5.5, 2.7.2.9
   NH3 + 2 ATP + H2CO3 -> Phosphate + 2 H+ + 2 ADP + Carbamoylphosphate  (cytosol)
   Genes: NZ_CP004387_1_3713722_3710510 and NZ_CP004387_1_3714897_3713785

Subsystem: L-arginine biosynthesis IV (archaebacteria)